AGORA 1.03 Enterococcus phoeniculicola ATCC BAA-412: Others
Organism: Enterococcus phoeniculicola ATCC BAA-412
4 reactions and 8 genes.

1. Choline-TMA lyase (CHOLTMAL)
   Choline → acetaldehyde + trimethylamine  (cytosol)

2. NG,NG-Dimethyl-L-arginine dimethylamidohydrolase (DMLARGAH)
   NG,NG-Dimethyl-L-arginine + H2O ⇌ L-citrulline + Dimethylamine  (cytosol)
   Genes: g.30366.CDS.3187

3. Malonate decarboxylase (MALDC)
   Malonate + H+ → acetate + CO2  (cytosol)
   Genes: g.30366.CDS.2357 and g.30366.CDS.2246 and g.30366.CDS.2013 and g.30366.CDS.2018 and g.30366.CDS.2593 and g.30366.CDS.2874 and g.30366.CDS.2357

4. Peptide-methionine thioredoxin-disulfide S-oxidoreductase (TRDOXOX)
   H2O + Peptide-L-methionine + Oxidized thioredoxin ⇌ Peptide-L-methionine (R)-S-oxide + Reduced thioredoxin  (cytosol)
   Genes: g.30366.CDS.2337

Genes: g.30366.CDS.3187, g.30366.CDS.2357, g.30366.CDS.2246, g.30366.CDS.2013, g.30366.CDS.2018, g.30366.CDS.2593, g.30366.CDS.2874, g.30366.CDS.2337